L-tryptophan degradation V (side chain pathway) in an organism or community that the file does not name
Subsystem of GCA_013304445.1 (dienerlab/2026_strain_course), a genome-scale metabolic model of an organism or community that the file does not name. It holds 23 reactions and 5 genes.

- NAD + Ethanol ⇌ H+ + NADH + Acetaldehyde in the cytosol. Ethanol:NAD+ oxidoreductase (EC 1.1.1.1), encoded by JAAITA010000002_1_121 or JAAITA010000003_1_87 or JAAITA010000025_1_12.
- H2O + NAD + Acetaldehyde → 2 H+ + NADH + Acetate in the cytosol. Acetaldehyde:NAD+ oxidoreductase (EC 1.2.1.3), encoded by JAAITA010000005_1_72 or JAAITA010000025_1_12.
- 2 H+ + NADH + beta-Alanine ⇌ H2O + NAD + 3-Aminopropanal in the cytosol. 3-aminopropanal:NAD+ oxidoreductase (EC 1.2.1.3), encoded by JAAITA010000005_1_72 or JAAITA010000025_1_12.
- NAD + Glycerol ⇌ H+ + NADH + D-Glyceraldehyde in the cytosol. Glycerol:NAD+ oxidoreductase (EC 1.1.1.1), encoded by JAAITA010000002_1_121 or JAAITA010000003_1_87 or JAAITA010000012_1_16 or JAAITA010000025_1_12.
- NAD + Retinol ⇌ H+ + NADH + Retinal in the cytosol. Retinol:NAD+ oxidoreductase (EC 1.1.1.1), encoded by JAAITA010000002_1_121 or JAAITA010000003_1_87 or JAAITA010000025_1_12.
- NADH + Mevaldate → NAD + Mevalonic acid in the cytosol. (R)-Mevalonate:NAD+ oxidoreductase (EC 1.1.1.1), encoded by JAAITA010000002_1_121 or JAAITA010000003_1_87 or JAAITA010000025_1_12.
- H+ + NADH + Propanal ⇌ NAD + Optal in the cytosol. Propane-1,3-diol:NAD+ 1-oxidoreductase (EC 1.1.1.1), encoded by JAAITA010000002_1_121 or JAAITA010000003_1_87 or JAAITA010000025_1_12.
- NAD + 2-phenylethanol ⇌ H+ + NADH + alpha-Tolualdehyde in the cytosol. Phenylethylalcohol:NAD+ oxidoreductase (EC 1.1.1.1), encoded by JAAITA010000002_1_121 or JAAITA010000003_1_87 or JAAITA010000025_1_12.
- H2O + NAD + Protocatechuatealdehyde ⇌ 2 H+ + NADH + Homoprotocatechuate in the cytosol. 3,4-Dihydroxyphenylacetaldehyde:NAD+ oxidoreductase (EC 1.2.1.3), encoded by JAAITA010000005_1_72 or JAAITA010000025_1_12.
- NAD + Tyrosol ⇌ H+ + NADH + 4-Hydroxyphenylacetaldehyde in the cytosol. 4-Hydroxyphenylethanol:NAD+ oxidoreductase (EC 1.1.1.1), encoded by JAAITA010000002_1_121 or JAAITA010000003_1_87 or JAAITA010000025_1_12.
- NAD + 5beta-Cholestane-3alpha,7alpha,26-triol ⇌ H+ + NADH + 3alpha,7alpha-Dihydroxy-5beta-cholestan-26-al in the cytosol. rxn03282 (EC 1.1.1.1), encoded by JAAITA010000002_1_121 or JAAITA010000003_1_87 or JAAITA010000025_1_12.
- NAD + 3,4-Dihydroxyphenylethyleneglycol ⇌ H+ + NADH + 3,4-Dihydroxymandelaldehyde in the cytosol. 3,4-Dihydroxyphenylethyleneglycol:NAD+ oxidoreductase (EC 1.1.1.1), encoded by JAAITA010000002_1_121 or JAAITA010000003_1_87 or JAAITA010000025_1_12.
- H2O + NAD + 3,4-Dihydroxymandelaldehyde ⇌ 2 H+ + NADH + Dihydroxymandelic acid in the cytosol. 3,4-Dihydroxymandelaldehyde:NAD+ oxidoreductase (EC 1.2.1.3), encoded by JAAITA010000005_1_72 or JAAITA010000025_1_12.
- H2O + NAD + 3-Methoxy-4-hydroxyphenylglycolaldehyde ⇌ 2 H+ + NADH + Vanillylmandelic acid in the cytosol. 3-Methoxy-4-hydroxyphenylglycolaldehyde:NAD+ oxidoreductase (EC 1.2.1.3), encoded by JAAITA010000005_1_72 or JAAITA010000025_1_12.
- NAD + Isoamyl alcohol ⇌ H+ + NADH + 3-Methylbutanal in the cytosol. 3-Methylbutanol:NAD(P) oxidoreductase (EC 1.1.1.1), encoded by JAAITA010000002_1_121 or JAAITA010000003_1_87 or JAAITA010000025_1_12.
- NAD + 1-Naphthalenemethanol ⇌ H+ + NADH + 1-Naphthaldehyde in the cytosol. 1-hydroxymethylnaphthalene:NAD+ oxidoreductase (EC 1.1.1.1), encoded by JAAITA010000002_1_121 or JAAITA010000003_1_87 or JAAITA010000025_1_12.
- NAD + (2-Naphthyl)methanol ⇌ H+ + NADH + 2-Naphthaldehyde in the cytosol. (2-naphthyl)methanol:NAD+ oxidoreductase (EC 1.1.1.1), encoded by JAAITA010000002_1_121 or JAAITA010000003_1_87 or JAAITA010000025_1_12.
- H+ + NADH + Chloral hydrate → H2O + NAD + Trichloroethanol in the cytosol. Trichloroethanol:NAD+ oxidoreductase (EC 1.1.1.1), encoded by JAAITA010000002_1_121 or JAAITA010000003_1_87 or JAAITA010000025_1_12.
- H+ + NADH + Aldophosphamide ⇌ NAD + Alcophosphamide in the cytosol. alcophosphamide:NAD+ oxidoreductase (EC 1.1.1.1), encoded by JAAITA010000002_1_121 or JAAITA010000003_1_87 or JAAITA010000025_1_12.
- NAD + 2-Phenyl-1,3-propanediol monocarbamate ⇌ H+ + NADH + 3-Carbamoyl-2-phenylpropionaldehyde in the cytosol. 2-phenyl-1,3-propanediol monocarbamate:NAD+ oxidoreductase (EC 1.1.1.1), encoded by JAAITA010000002_1_121 or JAAITA010000003_1_87 or JAAITA010000025_1_12.
- NAD + 4-Hydroxy-5-phenyltetrahydro-1,3-oxazin-2-one ⇌ H+ + NADH + 5-Phenyl-1,3-oxazinane-2,4-dione in the cytosol. 4-hydroxy-5-phenyltetrahydro-1,3-oxazin-2-one:NAD+ oxidoreductase (EC 1.1.1.1), encoded by JAAITA010000002_1_121 or JAAITA010000003_1_87 or JAAITA010000025_1_12.
- NAD + trans-3-Chloro-2-propene-1-ol ⇌ H+ + NADH + 3-Chloroallyl aldehyde in the cytosol. trans-3-Chloro-2-propene-1-ol:NAD+ oxidoreductase (EC 1.1.1.1), encoded by JAAITA010000002_1_121 or JAAITA010000003_1_87 or JAAITA010000025_1_12.
- NAD + cis-3-Chloro-2-propene-1-ol ⇌ H+ + NADH + cis-3-Chloroallyl aldehyde in the cytosol. cis-3-Chloro-2-propene-1-ol:NAD+ oxidoreductase (EC 1.1.1.1), encoded by JAAITA010000002_1_121 or JAAITA010000003_1_87 or JAAITA010000025_1_12.

Genes: JAAITA010000005_1_72, JAAITA010000025_1_12, JAAITA010000002_1_121, JAAITA010000003_1_87, JAAITA010000012_1_16